Degradation of flavonoids - Shewanella sp. H8
KEGG pathway sheh00946
Organism: Shewanella sp. H8 (Prokaryotes > Bacteria > other Gammaproteobacteria > Shewanella)
The steps and any description are KEGG's general ones. This genome's genes are matched to them by orthology.
Class: Metabolism > Biosynthesis of other secondary metabolites

Flavonoids are polyphenolic compounds with the C6-C3-C6 skeleton structure. Natural flavonoids, including their O-glycoside and C-glycoside forms, are synthesized as plant secondary metabolites and thus ubiquitously found in foods of plant origin. Because of the potential health benefits of dietary flavonoids, there has been much interest in characterizing the involvement of gut microbiome and identifying key metabolites and their interactions. For example, equol metabolized from soy products is known to have estrogenic activity.

## Reactions
- Daidzin => Daidzein. Daidzin + H2O <=> Daidzein + beta-D-Glucose (R13051, EC 3.2.1.21). Catalysed by beta-glucosidase: ABIS04_12495, ABIS04_12550; beta-glucosidase: ABIS04_12505.
- Genistin => Genistein. Genistin + H2O <=> Genistein + beta-D-Glucose (R13052, EC 3.2.1.21). Catalysed by beta-glucosidase: ABIS04_12495, ABIS04_12550; beta-glucosidase: ABIS04_12505.
- Isoquercitrin => Quercetin. Isoquercitrin + H2O <=> Quercetin + beta-D-Glucose (R13065, EC 3.2.1.21). Catalysed by beta-glucosidase: ABIS04_12495, ABIS04_12550; beta-glucosidase: ABIS04_12505.
- Naringenin 7-O-beta-D-glucoside => Naringenin. Naringenin 7-O-beta-D-glucoside + H2O <=> Naringenin + beta-D-Glucose (R13081, EC 3.2.1.21). Catalysed by beta-glucosidase: ABIS04_12495, ABIS04_12550; beta-glucosidase: ABIS04_12505.
